AGORA2 Streptococcus anginosus CCUG 39159: Glutathione metabolism
Organism: Streptococcus anginosus CCUG 39159
6 reactions and 8 genes.

- L-cysteinylglycine + Water -> L-cysteine + Glycine in the cytosol. Alanyl Aminopeptidase (Cys-Gly) (EC 3.4.11.1, 3.4.11.2, 3.4.11.23, 3.4.13.-, 3.4.13.18), encoded by (HMPREF1043_RS02260 or WP_003034526.1) or HMPREF1043_RS09140.
- ATP + L-cysteine + L-glutamate -> ADP + gamma-L-Glutamyl-L-cysteine + proton + hydrogenphosphate in the cytosol. Gamma-Glutamylcysteine Synthetase (EC 6.3.2.2), encoded by HMPREF1043_RS06655.
- ATP + gamma-L-Glutamyl-L-cysteine + Glycine -> ADP + Reduced glutathione + proton + hydrogenphosphate in the cytosol. Glutathione Synthetase (EC 6.3.2.3), encoded by HMPREF1043_RS06655.
- Coenzyme A + Reduced glutathione + Nicotinamide adenine dinucleotide phosphate <-> CoA-glutathione + Nicotinamide adenine dinucleotide phosphate - reduced in the cytosol. glutathione:NADP+ oxidoreductase (CoA-acylating), encoded by HMPREF1043_RS03405 or WP_003035025.1.
- 2 Reduced glutathione + Nicotinamide adenine dinucleotide phosphate <-> Oxidized glutathione + proton + Nicotinamide adenine dinucleotide phosphate - reduced in the cytosol. glutathione disulfide reductase (EC 1.8.1.7), encoded by HMPREF1043_RS09370.
- N1,N8-Bis(glutathionyl)spermidine + Hydroperoxide <-> Water + ROH + Trypanothione disulfide in the cytosol. trypanothione:hydroperoxide oxidoreductase, encoded by WP_003036466.1.

Genes: HMPREF1043_RS02260, WP_003034526.1, HMPREF1043_RS09140, HMPREF1043_RS03405, WP_003035025.1, HMPREF1043_RS06655, HMPREF1043_RS09370, WP_003036466.1